adenosylcobalamin biosynthesis from adenosylcobinamide-GDP I in an organism or community that the file does not name
Subsystem of CFT073 (PaulineGHG/aucomana), a genome-scale metabolic model of an organism or community that the file does not name. It holds 3 reactions and 5 genes.

- β-nicotinate D-ribonucleotide + 5,6-dimethylbenzimidazole -> α-ribazole 5'-phosphate + nicotinate + H+ in the cytosol. Nicotinate-nucleotide--dimethylbenzimidazole phosphoribosyltransferase, encoded by (c2477) or (c1396) or (c1395).
- adenosylcobinamide-GDP + α-ribazole 5'-phosphate -> adenosylcobalamin 5'-phosphate + GMP + H+ in the cytosol. Cobalamin [5'-phosphate] synthase, encoded by c2478.
- adenosylcobalamin 5'-phosphate + H2O -> adenosylcobalamin + phosphate in the cytosol. Alpha-ribazole-5'-phosphate phosphatase, encoded by c0729.